Glutathione metabolism in Capnocytophaga ochracea F0287
Subsystem of AGORA2 Capnocytophaga ochracea F0287, a genome-scale metabolic model of Capnocytophaga ochracea F0287, version 2.01. It holds 5 reactions and 5 genes.

reaction | equation | compartment | EC | gene rule | PMID
AMPTASECG: Alanyl Aminopeptidase (Cys-Gly) | L-cysteinylglycine + H2O → L-cysteine + Glycine | cytosol | 3.4.11.1, 3.4.11.2, 3.4.11.23, 3.4.13.-, 3.4.13.18 | HMPREF1977_RS08340 or HMPREF1977_RS03500 | -
OPAHir: 5-Oxoproline Amidohydrolase (ATP-Hydrolysing) (Ir) | 5-oxoprolinate + ATP + 2 H2O → ADP + L-glutamate + H+ + phosphate | cytosol | 3.5.2.9 | HMPREF1977_RS03450 or WP_002672320.1 | -
GGTA: Gamma-glutamyltransferase | L-cysteinylglycine + L-glutamate → Reduced glutathione + H2O | cytosol | 2.3.2.2 | - | -
GOR: Glutathione: 15-HPETE oxidoreductase | 15(S)-HPETE(1-) + 2 Reduced glutathione ⇌ Oxidized glutathione + H2O + (15S)-15-Hydroxy-5,8,11-cis-13-trans-eicosatetraenoate | cytosol | - | WP_002673216.1 | -
GTHP: Glutathione Peroxidase | 2 Reduced glutathione + Hydrogen peroxide → Oxidized glutathione + 2 H2O | cytosol | 1.11.1.9 | WP_002673216.1 or WP_002673216.1 | -